One subsystem of Model Exported from COBRA Toolbox (emilpaulitz/PCM), a genome-scale metabolic model of an organism or community that the file does not name: 4 reactions and 4 genes.

- APS + 2 GSH -> 0.15 aSO3 + 1.85 H+ + 0.85 Sulfite + AMP + OXIDIZED-GLUTATHIONE in the light_Plastid. 1.8.4.9-RXN:Adenylyl-sulfate reductase (glutathione), encoded by COBRAProtein359 or COBRAProtein358 or COBRAProtein357.
- 0.15 aSO3 + 6.85 H+ + 0.85 Sulfite + 6 Reduced_ferredoxins -> H2S + 3 H2O + 6 Oxidized_ferredoxins in the light_Plastid. SULFITE-REDUCTASE-FERREDOXIN-RXN:Sulfite reductase (ferredoxin) (EC 1.8.7.1), encoded by COBRAProtein757.
- APS + 2 GSH -> 0.15 aSO3 + 1.85 H+ + 0.85 Sulfite + AMP + OXIDIZED-GLUTATHIONE in the dark_Plastid. 1.8.4.9-RXN:Adenylyl-sulfate reductase (glutathione), encoded by COBRAProtein359 or COBRAProtein358 or COBRAProtein357.
- 0.15 aSO3 + 6.85 H+ + 0.85 Sulfite + 6 Reduced_ferredoxins -> H2S + 3 H2O + 6 Oxidized_ferredoxins in the dark_Plastid. SULFITE-REDUCTASE-FERREDOXIN-RXN:Sulfite reductase (ferredoxin) (EC 1.8.7.1), encoded by COBRAProtein757.

Subsystem: sulfate reduction II (assimilatory)